One subsystem of 28188.12 (emmamglass/ProbioticsAndWomensHealth), a genome-scale metabolic model of Capnocytophaga canimorsus: 19 reactions and 26 genes.
The model file names no subsystems; reactions are grouped by the subsystem or pathway that their identifiers have in BiGG, VMH, KEGG or MetaCyc, so a group may be only a fragment of its pathway.
Identifiers like pth:PTH_2281 are KEGG genes, often of other species, which seem to stand in for this genome's matching genes.

1. chitobiose N-acetylglucosaminohydrolase, EC 3.2.1.52
   Chitobiose + H2O <-> 2 N-Acetyl-beta-D-glucosamine  (cytosol)
   Genes: pth:PTH_2281 or ccm:Ccan_03860 or ecog:FIV45_17100 or ccyn:CGC48_04115 or sor:SOR_1642 or ccm:Ccan_16710 or ccm:Ccan_04040 or gdj:Gdia_1396 or ccm:Ccan_16820 or cpe:CPE1364 or aswu:HUW51_05890

2. N-acetyl-D-glucosamine 2-epimerase, EC 5.1.3.8
   N-Acetyl-beta-D-glucosamine <-> N-Acetyl-D-mannosamine  (cytosol)
   Genes: ccyn:CGC48_07790

3. N-Acetylneuraminate pyruvate-lyase (N-acetyl-D-mannosamine-forming), EC 4.1.3.3
   5-acetamido-3,5-dideoxy-D-glycero-beta-D-galacto-non-2-ulopyranosonate <-> N-Acetyl-D-mannosamine + Pyruvate  (cytosol)
   Genes: ccm:Ccan_20790

4. N-Acetyl-D-Mannosamine N-Acetylmannosaminohydrolase, EC 3.2.1.-, 5.1.3.14
   UDP + N-Acetyl-D-mannosamine <-> H2O + UDP-N-acetyl-D-mannosamine  (cytosol)

5. Udp-N-Acetylglucosamine Hydro-Lyase (Inverting; Udp-2-Acetamido-2,6-Dideoxy-Beta-L-Arabino-Hexos-4-Ulose-Forming), EC 4.2.1.115
   UDP-N-acetylglucosamine -> UDP-2-acetamido-2,6-dideoxy-beta-L-arabino-4-hexulose + H2O  (cytosol)
   Genes: nmg:Nmag_0147

6. N-Acetylmuramate 6-Phosphate Hydro-Lyase (N-Acetyl-D-Glucosamine 6-Phosphate Forming), EC 4.2.1.126
   2-acetamido-3-O-[(1R)-1-carboxylatoethyl]-2-deoxy-6-O-phosphonato-beta-D-glucopyranose + H2O <-> N-Acetyl-D-glucosamine 6-phosphate + D-Lactate  (cytosol)
   Genes: ccm:Ccan_08150

7. Phosphoenolpyruvate:Udp-N-Acetyl-D-Glucosamine 1-Carboxyvinyl-Transferase, EC 2.5.1.7
   UDP-N-acetylglucosamine + Phosphoenolpyruvate -> UDP-N-acetylglucosamine enolpyruvate + Phosphate  (cytosol)
   Genes: tez:BKM78_00580 or ccm:Ccan_13300

8. UDP-N-acetylmuramate:NADP+ oxidoreductase, EC 1.1.1.158, 1.3.1.98
   NADP + UDP-MurNAc <-> NADPH + H+ + UDP-N-acetylglucosamine enolpyruvate  (cytosol)
   Genes: ccm:Ccan_19300

9. UDP-N-acetylmuramate:NADP+ oxidoreductase, EC 1.1.1.158, 1.3.1.98
   UDP-MurNAc + NAD <-> NADH + H+ + UDP-N-acetylglucosamine enolpyruvate  (cytosol)
   Genes: ccm:Ccan_19300

10. rxn07474, EC 2.6.1.87, 2.6.1.92
   UDP-L-Ara4O + L-Glutamate <-> UDP-L-Ara4N + 2-Oxoglutarate  (cytosol)
   Genes: naf:GQ61_04745

11. Udp-4-Deoxy-4-Formamido-L-Arabinose:Undecaprenyl-Phosphate 4-Deoxy-4-Formamido-L-Arabinosyltransferase, EC 2.4.2.-, 2.7.8.30
   UDP-L-Ara4FN + H+ + Undecaprenylphosphate <-> Undecaprenyl phosphate alpha-L-Ara4FN + UDP  (cytosol)
   Genes: dao:Desac_2864 or gpi:GPICK_12615

12. CTP:N-acetylneuraminate cytidylyltransferase, EC 2.7.7.43
   5-acetamido-3,5-dideoxy-D-glycero-beta-D-galacto-non-2-ulopyranosonate + CTP -> CMP-N-acetylneuraminate + PPi + H+  (cytosol)
   Genes: hpr:PARA_02840

13. Ctp:N-Glycoloylneuraminate Cytidylyltransferase, EC 2.7.7.43
   NeuNGc + CTP -> CMP-NeuNGc + PPi + H+  (cytosol)
   Genes: hpr:PARA_02840

14. CDP-4-dehydro-3,6-dideoxy-D-glucose:NAD+ 3-oxydoreductase, EC 1.17.1.1
   CDP-4-dehydro-3,6-dideoxy-D-glucose + H2O + NAD <-> CDP-4-dehydro-6-deoxy-D-glucose + NADH + H+  (cytosol)
   Genes: crz:D1345_04370

15. CDP-4-dehydro-3,6-dideoxy-D-glucose:NADP+ 3-oxydoreductase, EC 1.17.1.1
   H2O + NADP + CDP-4-dehydro-3,6-dideoxy-D-glucose <-> NADPH + H+ + CDP-4-dehydro-6-deoxy-D-glucose  (cytosol)
   Genes: crz:D1345_04370

16. UDP-N-acetyl-D-glucosamine:NAD+ 6-oxidoreductase, EC 1.1.1.136
   H2O + 2 NAD + UDP-N-acetylglucosamine <-> UDP-N-acetyl-D-glucosaminouronate + 2 NADH + 3 H+  (cytosol)
   Genes: hsc:HVS_10085

17. N-Acetyl-D-glucosamine amidohydrolase, EC 3.5.1.33
   N-Acetyl-D-glucosamine + H2O <-> GLUM + Acetate  (cytosol)

18. Atp:D-Glucosamine 6-Phosphotransferase, EC 2.7.1.1, 2.7.1.8
   GLUM + ATP <-> ADP + H+ + D-Glucosamine phosphate  (cytosol)
   Genes: chrz:CO230_10410

19. D-Glucosamine-6-Phosphate Aminohydrolase (Ketol Isomerizing), EC 3.5.99.6
   D-Glucosamine phosphate + H2O <-> NH3 + 6-O-phosphonato-beta-D-fructofuranose  (cytosol)
   Genes: ccm:Ccan_11150

Subsystem: Amino sugar and nucleotide sugar metabolism